One subsystem of AGORA2 Escherichia coli XH001, a genome-scale metabolic model of Escherichia coli XH001, version 2.01: 11 reactions and 13 genes.

- 2 Acetyl-CoA ⇌ Acetoacetyl-CoA + CoA in the cytosol. Acetyl Coenzyme A C-Acetyltransferase (EC 2.3.1.9), encoded by (IAM_RS18790 or IAM_RS07770 or IAM_RS19375) or (IAM_RS18790 or IAM_RS19375 or IAM_RS17690 or IAM_RS07770).
- chorismate + L-glutamine → anthranilate + L-glutamate + H+ + Pyruvate in the cytosol. anthranilate synthase (EC 4.1.3.27), encoded by 1069495.4.1518_1.peg or 1069495.4.1519_2_5.peg.
- anthranilate + 5-Phospho-alpha-D-ribose 1-diphosphate → Diphosphate + N-(5-Phospho-D-ribosyl)anthranilate in the cytosol. anthranilate phosphoribosyltransferase (EC 2.4.2.18), encoded by 1069495.4.1519_2_5.peg.
- N-(5-Phospho-D-ribosyl)anthranilate ⇌ 1-(2-Carboxyphenylamino)-1-deoxy-D-ribulose 5-phosphate in the cytosol. phosphoribosylanthranilate isomerase (EC 5.3.1.24), encoded by 1069495.4.1520_9_6.peg.
- 1-(2-Carboxyphenylamino)-1-deoxy-D-ribulose 5-phosphate + H+ → C-(3-Indolyl)-glycerol 3-phosphate + CO2 + H2O in the cytosol. indole-3-glycerol-phosphate synthase (EC 4.1.1.48), encoded by 1069495.4.1520_9_6.peg.
- C-(3-Indolyl)-glycerol 3-phosphate + L-serine → Glyceraldehyde 3-phosphate + H2O + L-tryptophan in the cytosol. tryptophan synthase (indoleglycerol phosphate) (EC 4.2.1.20), encoded by 1069495.4.1521_11.peg or 1069495.4.1522_10.peg.
- C-(3-Indolyl)-glycerol 3-phosphate ⇌ Glyceraldehyde 3-phosphate + Indole in the cytosol. (1S,2R)-1-C-(indol-3-yl)glycerol 3-phosphate (EC 4.2.1.20), encoded by IAM_RS15420 and IAM_RS15415.
- Indole + L-serine → H2O + L-tryptophan in the cytosol. tryptophan synthase (indole) (EC 4.2.1.122, 4.2.1.20), encoded by IAM_RS15420 and IAM_RS15415.
- O2 + L-tryptophan → CO2 + H2O + Indole-3-acetamide in the cytosol. Tryptophan 2-monooxygenase (EC 1.13.12.3), no gene assigned.
- H2O + L-tryptophan → Indole + Ammonium + Pyruvate in the cytosol. Tryptophanase (L-tryptophan) irreversible, no gene assigned.
- chorismate + Ammonium → anthranilate + H2O + H+ + Pyruvate in the cytosol. anthranilate synthase 2 (EC 4.1.3.27), encoded by IAM_RS15430 and IAM_RS15435.

Genes: IAM_RS18790, IAM_RS07770, IAM_RS19375, IAM_RS17690, 1069495.4.1519_2_5.peg, 1069495.4.1518_1.peg, IAM_RS15430, IAM_RS15435, 1069495.4.1520_9_6.peg, 1069495.4.1521_11.peg, 1069495.4.1522_10.peg, IAM_RS15420, IAM_RS15415

Subsystem: Tryptophan metabolism